Model Exported from COBRA Toolbox (emilpaulitz/PCM): MetaCyc:uracil degradation I (reductive)
Organism: an organism or community that the file does not name
5 reactions and 1 gene.

1. 3-ureidopropanoate amidohydrolase (R00905), EC 3.5.1.6
   H2O, water + H+, proton + 3-Ureidopropionate + 0.448643 prot_standard -> beta-Alanine + CO2, carbon dioxide + Ammonia  (chloroplast)
   Note: Evidence and GPR from Uniprot or BRENDA

2. 5,6-Dihydrouracil:NADP+ oxidoreductase (R00978), EC 1.3.1.2
   NADP+ + 5,6-Dihydrouracil + 32.5326 prot_Q9LVI9 -> NADPH + H+, proton + Uracil  (chloroplast)
   Genes: At3g17810

3. 5,6-Dihydrouracil:NADP+ oxidoreductase (reversible) (R00978_REV), EC 1.3.1.2
   NADPH + H+, proton + Uracil + 8.13316 prot_Q9LVI9 -> NADP+ + 5,6-Dihydrouracil  (chloroplast)
   Genes: At3g17810

4. 5,6-dihydrouracil amidohydrolase (R02269), EC 3.5.2.2
   H2O, water + 5,6-Dihydrouracil + 0.448643 prot_standard -> 3-Ureidopropionate  (chloroplast)
   Note: Evidence and GPR from Uniprot or BRENDA

5. 5,6-dihydrouracil amidohydrolase (reversible) (R02269_REV), EC 3.5.2.2
   3-Ureidopropionate + 0.448643 prot_standard -> H2O, water + 5,6-Dihydrouracil  (chloroplast)
   Note: Evidence and GPR from Uniprot or BRENDA